Citric Acid Cycle in an organism or community that the file does not name
Subsystem of SRR9206100.asm1 (Gibbons-Lab/2021_microbiome_course_data), a genome-scale metabolic model of an organism or community that the file does not name. It holds 12 reactions and 13 genes.
The model file names no subsystems; reactions are grouped by the subsystem or pathway that their identifiers have in BiGG, VMH, KEGG or MetaCyc, so a group may be only a fragment of its pathway.

1. Aconitate hydratase, EC 4.2.1.3
   Citrate <-> Isocitrate  (cytosol)
   Genes: k141_65_16 or (k141_65_16 and k141_65_17)

2. Aconitase (half-reaction B, Isocitrate hydro-lyase), EC 4.2.1.3
   Cis-Aconitate + H2O <-> Isocitrate  (cytosol)
   Genes: k141_65_16

3. Isocitrate dehydrogenase (NADP), EC 1.1.1.42
   Isocitrate + NADP+ <-> 2-Oxoglutarate + CO2 + NADPH  (cytosol)
   Genes: k141_65_14

4. 2-Oxogluterate dehydrogenase, EC 1.2.1.52, 1.2.4.2, 1.8.1.4, 2.3.1.61
   2-Oxoglutarate + CoA + NAD+ -> CO2 + NADH + Succinyl-CoA  (cytosol)
   Genes: k141_31_96 or k141_42_147 or (k141_31_96 and k141_42_147)

5. MNXR84838
   2-Oxoglutarate + CoA + 2 Oxidized ferredoxin -> CO2 + 2 Reduced ferredoxin + H+ + Succinyl-CoA  (cytosol)
   Genes: k141_117_20 and k141_117_21

6. Aconitase (half-reaction A, Citrate hydro-lyase), EC 4.2.1.3
   Citrate <-> Cis-Aconitate + H2O  (cytosol)
   Genes: k141_65_16

7. FRD, EC 1.3.5.1
   FADH2 + Fumarate -> FAD + Succinate  (cytosol)
   Genes: k141_101_20

8. Fumarate reductase
   Fumarate + Menaquinol 8 -> Menaquinone 8 + Succinate  (cytosol)
   Genes: k141_101_20 or k141_17_93 or (k141_101_20 and k141_17_93)

9. Fumarate reductase, EC 1.3.99.1
   2-Demethylmenaquinol 8 + Fumarate -> 2-Demethylmenaquinone 8 + Succinate  (cytosol)
   Genes: k141_101_20 or k141_17_93 or (k141_101_20 and k141_17_93)

10. Fumarase, EC 4.2.1.2
   Fumarate + H2O <-> L-Malate  (cytosol)
   Genes: k141_110_26 or k141_66_5

11. Malate dehydrogenase, EC 1.1.1.299, 1.1.1.37
   L-Malate + NAD+ <-> H+ + NADH + Oxaloacetate  (cytosol)
   Genes: k141_101_58 or k141_101_75

12. Succinate dehydrogenase, EC 1.3.5.1
   FADH2 + Fumarate -> FAD + Succinate  (cytosol)
   Genes: k141_101_20 or k141_17_93

Genes: k141_65_16, k141_65_17, k141_31_96, k141_42_147, k141_101_20, k141_17_93, k141_110_26, k141_66_5, k141_65_14, k141_117_20, k141_117_21, k141_101_58, k141_101_75